Valine, leucine and isoleucine degradation in Rhodomicrobium sp R RK 3
Subsystem of EMBL GEMs Rhodomicrobium sp R RK 3, a genome-scale metabolic model of Rhodomicrobium sp R RK 3. It holds 3 reactions and 2 genes.
The model file names no subsystems; reactions are grouped by the subsystem or pathway that their identifiers have in BiGG, VMH, KEGG or MetaCyc, so a group may be only a fragment of its pathway.

- H2O + Trans-2-Methylbut-2-enoyl-CoA ⇌ (S)-3-Hydroxy-2-methylbutyryl-CoA in the cytosol. 2 Methylprop 2 enoyl CoA  2 Methylbut 2 enoyl CoA (EC 4.2.1.17), no gene assigned.
- NAD+ + (S)-3-Hydroxy-2-methylbutyryl-CoA ⇌ H+ + NADH + 2-Methyl-3-acetoacetyl-CoA in the cytosol. 3 hydroxyacyl CoA dehydrogenase  2 Methylacetoacetyl CoA (EC 1.1.1.35), no gene assigned.
- CoA + 2-Methyl-3-acetoacetyl-CoA → Acetyl-CoA + Propanoyl-CoA in the cytosol. 2-Methylacetyl-CoA thiolase (EC 2.3.1.9), encoded by WP_088345669.1 or WP_088346585.1.